Reactions with no subsystem in an organism or community that the file does not name (part 96 of 106)
Subsystem of modelKMX_Humantransferin (edkerk/pcSecYeastSpecies), a genome-scale metabolic model of an organism or community that the file does not name. It holds 17128 reactions and 738 genes.

16260. r_KLMA_60410_peptide_translation
   1087 ATP + 2174 H2O + 1087 GTP + 35 Val-tRNA(Val) + 39 Ile-tRNA(Ile) + 46 Leu-tRNA(Leu) + 2 Trp-tRNA(Trp) + 12 Met-tRNA(Met) + Cys-tRNA(Cys) + 11 His-tRNA(His) + 15 Tyr-tRNA(Tyr) + 32 Ala-tRNA(Ala) + 31 Asn-tRNA(Asn) + 27 Gln-tRNA(Gln) + 31 Gly-tRNA(Gly) + 34 Lys-tRNA(Lys) + 22 Phe-tRNA(Phe) + 23 Pro-tRNA(Pro) + 50 Ser-tRNA(Ser) + 29 Thr-tRNA(Thr) + 32 Asp-tRNA(Asp) + 23 s_0428 + 48 s_0748 => 2174 H+ + 1087 ADP + 2174 phosphate + 1087 GDP + 35 tRNA(Val), cytoplasmic + 39 tRNA(Ile), cytoplasmic + 46 tRNA(Leu), cytoplasmic + 2 tRNA(Trp), cytoplasmic + 12 tRNA(Met), cytoplasmic + tRNA(Cys), cytoplasmic + 11 tRNA(His), cytoplasmic + 15 tRNA(Tyr), cytoplasmic + 32 tRNA(Ala), cytoplasmic + 31 tRNA(Asn), cytoplasmic + 27 tRNA(Gln), cytoplasmic + 31 tRNA(Gly), cytoplasmic + 34 tRNA(Lys), cytoplasmic + 22 tRNA(Phe), cytoplasmic + 23 tRNA(Pro), cytoplasmic + 50 tRNA(Ser), cytoplasmic + 29 tRNA(Thr), cytoplasmic + 32 tRNA(Asp), cytoplasmic + 23 s_1583 + 48 s_1591 + KLMA 60410 peptide  (cytoplasm)

16261. r_KLMA_60484_peptide_translation
   1667 ATP + 3334 H2O + 1667 GTP + 63 Val-tRNA(Val) + 53 Ile-tRNA(Ile) + 69 Leu-tRNA(Leu) + 2 Trp-tRNA(Trp) + 23 Met-tRNA(Met) + 4 Cys-tRNA(Cys) + 9 His-tRNA(His) + 18 Tyr-tRNA(Tyr) + 79 Ala-tRNA(Ala) + 34 Asn-tRNA(Asn) + 24 Gln-tRNA(Gln) + 63 Gly-tRNA(Gly) + 51 Lys-tRNA(Lys) + 28 Phe-tRNA(Phe) + 38 Pro-tRNA(Pro) + 40 Ser-tRNA(Ser) + 43 Thr-tRNA(Thr) + 72 Asp-tRNA(Asp) + 50 s_0428 + 70 s_0748 => 3334 H+ + 1667 ADP + 3334 phosphate + 1667 GDP + 63 tRNA(Val), cytoplasmic + 53 tRNA(Ile), cytoplasmic + 69 tRNA(Leu), cytoplasmic + 2 tRNA(Trp), cytoplasmic + 23 tRNA(Met), cytoplasmic + 4 tRNA(Cys), cytoplasmic + 9 tRNA(His), cytoplasmic + 18 tRNA(Tyr), cytoplasmic + 79 tRNA(Ala), cytoplasmic + 34 tRNA(Asn), cytoplasmic + 24 tRNA(Gln), cytoplasmic + 63 tRNA(Gly), cytoplasmic + 51 tRNA(Lys), cytoplasmic + 28 tRNA(Phe), cytoplasmic + 38 tRNA(Pro), cytoplasmic + 40 tRNA(Ser), cytoplasmic + 43 tRNA(Thr), cytoplasmic + 72 tRNA(Asp), cytoplasmic + 50 s_1583 + 70 s_1591 + KLMA 60484 peptide  (cytoplasm)

16262. r_KLMA_60505_peptide_translation
   365 ATP + 730 H2O + 365 GTP + 14 Val-tRNA(Val) + 12 Ile-tRNA(Ile) + 19 Leu-tRNA(Leu) + 4 Trp-tRNA(Trp) + 6 Met-tRNA(Met) + Cys-tRNA(Cys) + 3 His-tRNA(His) + 5 Tyr-tRNA(Tyr) + 11 Ala-tRNA(Ala) + 9 Asn-tRNA(Asn) + 6 Gln-tRNA(Gln) + 14 Gly-tRNA(Gly) + 10 Lys-tRNA(Lys) + 8 Phe-tRNA(Phe) + 5 Pro-tRNA(Pro) + 9 Ser-tRNA(Ser) + 13 Thr-tRNA(Thr) + 7 Asp-tRNA(Asp) + 11 s_0428 + 15 s_0748 => 730 H+ + 365 ADP + 730 phosphate + 365 GDP + 14 tRNA(Val), cytoplasmic + 12 tRNA(Ile), cytoplasmic + 19 tRNA(Leu), cytoplasmic + 4 tRNA(Trp), cytoplasmic + 6 tRNA(Met), cytoplasmic + tRNA(Cys), cytoplasmic + 3 tRNA(His), cytoplasmic + 5 tRNA(Tyr), cytoplasmic + 11 tRNA(Ala), cytoplasmic + 9 tRNA(Asn), cytoplasmic + 6 tRNA(Gln), cytoplasmic + 14 tRNA(Gly), cytoplasmic + 10 tRNA(Lys), cytoplasmic + 8 tRNA(Phe), cytoplasmic + 5 tRNA(Pro), cytoplasmic + 9 tRNA(Ser), cytoplasmic + 13 tRNA(Thr), cytoplasmic + 7 tRNA(Asp), cytoplasmic + 11 s_1583 + 15 s_1591 + KLMA 60505 peptide  (cytoplasm)

16263. r_KLMA_60508_peptide_translation
   2515 ATP + 5030 H2O + 2515 GTP + 72 Val-tRNA(Val) + 58 Ile-tRNA(Ile) + 105 Leu-tRNA(Leu) + 19 Trp-tRNA(Trp) + 10 Met-tRNA(Met) + 3 Cys-tRNA(Cys) + 22 His-tRNA(His) + 25 Tyr-tRNA(Tyr) + 125 Ala-tRNA(Ala) + 77 Asn-tRNA(Asn) + 40 Gln-tRNA(Gln) + 60 Gly-tRNA(Gly) + 82 Lys-tRNA(Lys) + 41 Phe-tRNA(Phe) + 109 Pro-tRNA(Pro) + 146 Ser-tRNA(Ser) + 89 Thr-tRNA(Thr) + 64 Asp-tRNA(Asp) + 36 s_0428 + 74 s_0748 => 5030 H+ + 2515 ADP + 5030 phosphate + 2515 GDP + 72 tRNA(Val), cytoplasmic + 58 tRNA(Ile), cytoplasmic + 105 tRNA(Leu), cytoplasmic + 19 tRNA(Trp), cytoplasmic + 10 tRNA(Met), cytoplasmic + 3 tRNA(Cys), cytoplasmic + 22 tRNA(His), cytoplasmic + 25 tRNA(Tyr), cytoplasmic + 125 tRNA(Ala), cytoplasmic + 77 tRNA(Asn), cytoplasmic + 40 tRNA(Gln), cytoplasmic + 60 tRNA(Gly), cytoplasmic + 82 tRNA(Lys), cytoplasmic + 41 tRNA(Phe), cytoplasmic + 109 tRNA(Pro), cytoplasmic + 146 tRNA(Ser), cytoplasmic + 89 tRNA(Thr), cytoplasmic + 64 tRNA(Asp), cytoplasmic + 36 s_1583 + 74 s_1591 + KLMA 60508 peptide  (cytoplasm)

16264. r_KLMA_60523_peptide_translation
   2425 ATP + 4850 H2O + 2425 GTP + 88 Val-tRNA(Val) + 80 Ile-tRNA(Ile) + 117 Leu-tRNA(Leu) + 19 Trp-tRNA(Trp) + 16 Met-tRNA(Met) + 8 Cys-tRNA(Cys) + 31 His-tRNA(His) + 32 Tyr-tRNA(Tyr) + 93 Ala-tRNA(Ala) + 62 Asn-tRNA(Asn) + 48 Gln-tRNA(Gln) + 56 Gly-tRNA(Gly) + 80 Lys-tRNA(Lys) + 55 Phe-tRNA(Phe) + 47 Pro-tRNA(Pro) + 98 Ser-tRNA(Ser) + 64 Thr-tRNA(Thr) + 78 Asp-tRNA(Asp) + 51 s_0428 + 89 s_0748 => 4850 H+ + 2425 ADP + 4850 phosphate + 2425 GDP + 88 tRNA(Val), cytoplasmic + 80 tRNA(Ile), cytoplasmic + 117 tRNA(Leu), cytoplasmic + 19 tRNA(Trp), cytoplasmic + 16 tRNA(Met), cytoplasmic + 8 tRNA(Cys), cytoplasmic + 31 tRNA(His), cytoplasmic + 32 tRNA(Tyr), cytoplasmic + 93 tRNA(Ala), cytoplasmic + 62 tRNA(Asn), cytoplasmic + 48 tRNA(Gln), cytoplasmic + 56 tRNA(Gly), cytoplasmic + 80 tRNA(Lys), cytoplasmic + 55 tRNA(Phe), cytoplasmic + 47 tRNA(Pro), cytoplasmic + 98 tRNA(Ser), cytoplasmic + 64 tRNA(Thr), cytoplasmic + 78 tRNA(Asp), cytoplasmic + 51 s_1583 + 89 s_1591 + KLMA 60523 peptide  (cytoplasm)

16265. r_KLMA_70031_peptide_translation
   505 ATP + 1010 H2O + 505 GTP + 8 Val-tRNA(Val) + 20 Ile-tRNA(Ile) + 32 Leu-tRNA(Leu) + Trp-tRNA(Trp) + 8 Met-tRNA(Met) + 4 His-tRNA(His) + 8 Tyr-tRNA(Tyr) + 13 Ala-tRNA(Ala) + 14 Asn-tRNA(Asn) + 19 Gln-tRNA(Gln) + 11 Gly-tRNA(Gly) + 23 Lys-tRNA(Lys) + 7 Phe-tRNA(Phe) + 2 Pro-tRNA(Pro) + 19 Ser-tRNA(Ser) + 17 Thr-tRNA(Thr) + 16 Asp-tRNA(Asp) + 12 s_0428 + 18 s_0748 => 1010 H+ + 505 ADP + 1010 phosphate + 505 GDP + 8 tRNA(Val), cytoplasmic + 20 tRNA(Ile), cytoplasmic + 32 tRNA(Leu), cytoplasmic + tRNA(Trp), cytoplasmic + 8 tRNA(Met), cytoplasmic + 4 tRNA(His), cytoplasmic + 8 tRNA(Tyr), cytoplasmic + 13 tRNA(Ala), cytoplasmic + 14 tRNA(Asn), cytoplasmic + 19 tRNA(Gln), cytoplasmic + 11 tRNA(Gly), cytoplasmic + 23 tRNA(Lys), cytoplasmic + 7 tRNA(Phe), cytoplasmic + 2 tRNA(Pro), cytoplasmic + 19 tRNA(Ser), cytoplasmic + 17 tRNA(Thr), cytoplasmic + 16 tRNA(Asp), cytoplasmic + 12 s_1583 + 18 s_1591 + KLMA 70031 peptide  (cytoplasm)

16266. r_KLMA_70049_peptide_translation
   385 ATP + 770 H2O + 385 GTP + 10 Val-tRNA(Val) + 15 Ile-tRNA(Ile) + 17 Leu-tRNA(Leu) + 7 Trp-tRNA(Trp) + 2 Met-tRNA(Met) + Cys-tRNA(Cys) + His-tRNA(His) + 4 Tyr-tRNA(Tyr) + 17 Ala-tRNA(Ala) + 11 Asn-tRNA(Asn) + 8 Gln-tRNA(Gln) + 5 Gly-tRNA(Gly) + 17 Lys-tRNA(Lys) + 11 Phe-tRNA(Phe) + 6 Pro-tRNA(Pro) + 19 Ser-tRNA(Ser) + 14 Thr-tRNA(Thr) + 10 Asp-tRNA(Asp) + 7 s_0428 + 10 s_0748 => 770 H+ + 385 ADP + 770 phosphate + 385 GDP + 10 tRNA(Val), cytoplasmic + 15 tRNA(Ile), cytoplasmic + 17 tRNA(Leu), cytoplasmic + 7 tRNA(Trp), cytoplasmic + 2 tRNA(Met), cytoplasmic + tRNA(Cys), cytoplasmic + tRNA(His), cytoplasmic + 4 tRNA(Tyr), cytoplasmic + 17 tRNA(Ala), cytoplasmic + 11 tRNA(Asn), cytoplasmic + 8 tRNA(Gln), cytoplasmic + 5 tRNA(Gly), cytoplasmic + 17 tRNA(Lys), cytoplasmic + 11 tRNA(Phe), cytoplasmic + 6 tRNA(Pro), cytoplasmic + 19 tRNA(Ser), cytoplasmic + 14 tRNA(Thr), cytoplasmic + 10 tRNA(Asp), cytoplasmic + 7 s_1583 + 10 s_1591 + KLMA 70049 peptide  (cytoplasm)

16267. r_KLMA_70054_peptide_translation
   411 ATP + 822 H2O + 411 GTP + 15 Val-tRNA(Val) + 15 Ile-tRNA(Ile) + 18 Leu-tRNA(Leu) + 2 Trp-tRNA(Trp) + 3 Met-tRNA(Met) + 3 Cys-tRNA(Cys) + His-tRNA(His) + 7 Tyr-tRNA(Tyr) + 9 Ala-tRNA(Ala) + 11 Asn-tRNA(Asn) + 8 Gln-tRNA(Gln) + 15 Gly-tRNA(Gly) + 18 Lys-tRNA(Lys) + 9 Phe-tRNA(Phe) + Pro-tRNA(Pro) + 16 Ser-tRNA(Ser) + 18 Thr-tRNA(Thr) + 17 Asp-tRNA(Asp) + 6 s_0428 + 13 s_0748 => 822 H+ + 411 ADP + 822 phosphate + 411 GDP + 15 tRNA(Val), cytoplasmic + 15 tRNA(Ile), cytoplasmic + 18 tRNA(Leu), cytoplasmic + 2 tRNA(Trp), cytoplasmic + 3 tRNA(Met), cytoplasmic + 3 tRNA(Cys), cytoplasmic + tRNA(His), cytoplasmic + 7 tRNA(Tyr), cytoplasmic + 9 tRNA(Ala), cytoplasmic + 11 tRNA(Asn), cytoplasmic + 8 tRNA(Gln), cytoplasmic + 15 tRNA(Gly), cytoplasmic + 18 tRNA(Lys), cytoplasmic + 9 tRNA(Phe), cytoplasmic + tRNA(Pro), cytoplasmic + 16 tRNA(Ser), cytoplasmic + 18 tRNA(Thr), cytoplasmic + 17 tRNA(Asp), cytoplasmic + 6 s_1583 + 13 s_1591 + KLMA 70054 peptide  (cytoplasm)

16268. r_KLMA_70075_peptide_translation
   3515 ATP + 7030 H2O + 3515 GTP + 75 Val-tRNA(Val) + 111 Ile-tRNA(Ile) + 247 Leu-tRNA(Leu) + 7 Trp-tRNA(Trp) + 20 Met-tRNA(Met) + 7 Cys-tRNA(Cys) + 20 His-tRNA(His) + 27 Tyr-tRNA(Tyr) + 80 Ala-tRNA(Ala) + 107 Asn-tRNA(Asn) + 81 Gln-tRNA(Gln) + 29 Gly-tRNA(Gly) + 191 Lys-tRNA(Lys) + 50 Phe-tRNA(Phe) + 29 Pro-tRNA(Pro) + 177 Ser-tRNA(Ser) + 106 Thr-tRNA(Thr) + 114 Asp-tRNA(Asp) + 51 s_0428 + 228 s_0748 => 7030 H+ + 3515 ADP + 7030 phosphate + 3515 GDP + 75 tRNA(Val), cytoplasmic + 111 tRNA(Ile), cytoplasmic + 247 tRNA(Leu), cytoplasmic + 7 tRNA(Trp), cytoplasmic + 20 tRNA(Met), cytoplasmic + 7 tRNA(Cys), cytoplasmic + 20 tRNA(His), cytoplasmic + 27 tRNA(Tyr), cytoplasmic + 80 tRNA(Ala), cytoplasmic + 107 tRNA(Asn), cytoplasmic + 81 tRNA(Gln), cytoplasmic + 29 tRNA(Gly), cytoplasmic + 191 tRNA(Lys), cytoplasmic + 50 tRNA(Phe), cytoplasmic + 29 tRNA(Pro), cytoplasmic + 177 tRNA(Ser), cytoplasmic + 106 tRNA(Thr), cytoplasmic + 114 tRNA(Asp), cytoplasmic + 51 s_1583 + 228 s_1591 + KLMA 70075 peptide  (cytoplasm)

16269. r_KLMA_70091_peptide_translation
   441 ATP + 882 H2O + 441 GTP + 12 Val-tRNA(Val) + 26 Ile-tRNA(Ile) + 27 Leu-tRNA(Leu) + 5 Trp-tRNA(Trp) + 7 Met-tRNA(Met) + 2 Cys-tRNA(Cys) + 2 His-tRNA(His) + 17 Tyr-tRNA(Tyr) + 9 Ala-tRNA(Ala) + 8 Asn-tRNA(Asn) + 11 Gln-tRNA(Gln) + 9 Gly-tRNA(Gly) + 13 Lys-tRNA(Lys) + 19 Phe-tRNA(Phe) + 6 Pro-tRNA(Pro) + 16 Ser-tRNA(Ser) + 13 Thr-tRNA(Thr) + 7 Asp-tRNA(Asp) + 8 s_0428 + 3 s_0748 => 882 H+ + 441 ADP + 882 phosphate + 441 GDP + 12 tRNA(Val), cytoplasmic + 26 tRNA(Ile), cytoplasmic + 27 tRNA(Leu), cytoplasmic + 5 tRNA(Trp), cytoplasmic + 7 tRNA(Met), cytoplasmic + 2 tRNA(Cys), cytoplasmic + 2 tRNA(His), cytoplasmic + 17 tRNA(Tyr), cytoplasmic + 9 tRNA(Ala), cytoplasmic + 8 tRNA(Asn), cytoplasmic + 11 tRNA(Gln), cytoplasmic + 9 tRNA(Gly), cytoplasmic + 13 tRNA(Lys), cytoplasmic + 19 tRNA(Phe), cytoplasmic + 6 tRNA(Pro), cytoplasmic + 16 tRNA(Ser), cytoplasmic + 13 tRNA(Thr), cytoplasmic + 7 tRNA(Asp), cytoplasmic + 8 s_1583 + 3 s_1591 + KLMA 70091 peptide  (cytoplasm)

16270. r_KLMA_70106_peptide_translation
   587 ATP + 1174 H2O + 587 GTP + 12 Val-tRNA(Val) + 12 Ile-tRNA(Ile) + 35 Leu-tRNA(Leu) + 3 Trp-tRNA(Trp) + 2 Met-tRNA(Met) + 4 Cys-tRNA(Cys) + His-tRNA(His) + 15 Tyr-tRNA(Tyr) + 31 Ala-tRNA(Ala) + 13 Asn-tRNA(Asn) + 14 Gln-tRNA(Gln) + 14 Gly-tRNA(Gly) + 27 Lys-tRNA(Lys) + 12 Phe-tRNA(Phe) + 4 Pro-tRNA(Pro) + 28 Ser-tRNA(Ser) + 8 Thr-tRNA(Thr) + 20 Asp-tRNA(Asp) + 10 s_0428 + 28 s_0748 => 1174 H+ + 587 ADP + 1174 phosphate + 587 GDP + 12 tRNA(Val), cytoplasmic + 12 tRNA(Ile), cytoplasmic + 35 tRNA(Leu), cytoplasmic + 3 tRNA(Trp), cytoplasmic + 2 tRNA(Met), cytoplasmic + 4 tRNA(Cys), cytoplasmic + tRNA(His), cytoplasmic + 15 tRNA(Tyr), cytoplasmic + 31 tRNA(Ala), cytoplasmic + 13 tRNA(Asn), cytoplasmic + 14 tRNA(Gln), cytoplasmic + 14 tRNA(Gly), cytoplasmic + 27 tRNA(Lys), cytoplasmic + 12 tRNA(Phe), cytoplasmic + 4 tRNA(Pro), cytoplasmic + 28 tRNA(Ser), cytoplasmic + 8 tRNA(Thr), cytoplasmic + 20 tRNA(Asp), cytoplasmic + 10 s_1583 + 28 s_1591 + KLMA 70106 peptide  (cytoplasm)

16271. r_KLMA_70117_peptide_translation
   403 ATP + 806 H2O + 403 GTP + 11 Val-tRNA(Val) + 8 Ile-tRNA(Ile) + 20 Leu-tRNA(Leu) + 3 Trp-tRNA(Trp) + 9 Met-tRNA(Met) + 6 Cys-tRNA(Cys) + 6 His-tRNA(His) + 8 Tyr-tRNA(Tyr) + 11 Ala-tRNA(Ala) + 9 Asn-tRNA(Asn) + 6 Gln-tRNA(Gln) + 12 Gly-tRNA(Gly) + 17 Lys-tRNA(Lys) + 10 Phe-tRNA(Phe) + 11 Pro-tRNA(Pro) + 13 Ser-tRNA(Ser) + 10 Thr-tRNA(Thr) + 11 Asp-tRNA(Asp) + 7 s_0428 + 13 s_0748 => 806 H+ + 403 ADP + 806 phosphate + 403 GDP + 11 tRNA(Val), cytoplasmic + 8 tRNA(Ile), cytoplasmic + 20 tRNA(Leu), cytoplasmic + 3 tRNA(Trp), cytoplasmic + 9 tRNA(Met), cytoplasmic + 6 tRNA(Cys), cytoplasmic + 6 tRNA(His), cytoplasmic + 8 tRNA(Tyr), cytoplasmic + 11 tRNA(Ala), cytoplasmic + 9 tRNA(Asn), cytoplasmic + 6 tRNA(Gln), cytoplasmic + 12 tRNA(Gly), cytoplasmic + 17 tRNA(Lys), cytoplasmic + 10 tRNA(Phe), cytoplasmic + 11 tRNA(Pro), cytoplasmic + 13 tRNA(Ser), cytoplasmic + 10 tRNA(Thr), cytoplasmic + 11 tRNA(Asp), cytoplasmic + 7 s_1583 + 13 s_1591 + KLMA 70117 peptide  (cytoplasm)

16272. r_KLMA_70137_peptide_translation
   1617 ATP + 3234 H2O + 1617 GTP + 54 Val-tRNA(Val) + 61 Ile-tRNA(Ile) + 115 Leu-tRNA(Leu) + 3 Trp-tRNA(Trp) + 15 Met-tRNA(Met) + 7 Cys-tRNA(Cys) + 19 His-tRNA(His) + 20 Tyr-tRNA(Tyr) + 60 Ala-tRNA(Ala) + 47 Asn-tRNA(Asn) + 31 Gln-tRNA(Gln) + 30 Gly-tRNA(Gly) + 64 Lys-tRNA(Lys) + 26 Phe-tRNA(Phe) + 29 Pro-tRNA(Pro) + 74 Ser-tRNA(Ser) + 37 Thr-tRNA(Thr) + 51 Asp-tRNA(Asp) + 25 s_0428 + 40 s_0748 => 3234 H+ + 1617 ADP + 3234 phosphate + 1617 GDP + 54 tRNA(Val), cytoplasmic + 61 tRNA(Ile), cytoplasmic + 115 tRNA(Leu), cytoplasmic + 3 tRNA(Trp), cytoplasmic + 15 tRNA(Met), cytoplasmic + 7 tRNA(Cys), cytoplasmic + 19 tRNA(His), cytoplasmic + 20 tRNA(Tyr), cytoplasmic + 60 tRNA(Ala), cytoplasmic + 47 tRNA(Asn), cytoplasmic + 31 tRNA(Gln), cytoplasmic + 30 tRNA(Gly), cytoplasmic + 64 tRNA(Lys), cytoplasmic + 26 tRNA(Phe), cytoplasmic + 29 tRNA(Pro), cytoplasmic + 74 tRNA(Ser), cytoplasmic + 37 tRNA(Thr), cytoplasmic + 51 tRNA(Asp), cytoplasmic + 25 s_1583 + 40 s_1591 + KLMA 70137 peptide  (cytoplasm)

16273. r_KLMA_70168_peptide_translation
   1591 ATP + 3182 H2O + 1591 GTP + 44 Val-tRNA(Val) + 67 Ile-tRNA(Ile) + 77 Leu-tRNA(Leu) + 8 Trp-tRNA(Trp) + 21 Met-tRNA(Met) + 16 Cys-tRNA(Cys) + 16 His-tRNA(His) + 27 Tyr-tRNA(Tyr) + 36 Ala-tRNA(Ala) + 41 Asn-tRNA(Asn) + 47 Gln-tRNA(Gln) + 20 Gly-tRNA(Gly) + 65 Lys-tRNA(Lys) + 40 Phe-tRNA(Phe) + 20 Pro-tRNA(Pro) + 47 Ser-tRNA(Ser) + 46 Thr-tRNA(Thr) + 52 Asp-tRNA(Asp) + 35 s_0428 + 70 s_0748 => 3182 H+ + 1591 ADP + 3182 phosphate + 1591 GDP + 44 tRNA(Val), cytoplasmic + 67 tRNA(Ile), cytoplasmic + 77 tRNA(Leu), cytoplasmic + 8 tRNA(Trp), cytoplasmic + 21 tRNA(Met), cytoplasmic + 16 tRNA(Cys), cytoplasmic + 16 tRNA(His), cytoplasmic + 27 tRNA(Tyr), cytoplasmic + 36 tRNA(Ala), cytoplasmic + 41 tRNA(Asn), cytoplasmic + 47 tRNA(Gln), cytoplasmic + 20 tRNA(Gly), cytoplasmic + 65 tRNA(Lys), cytoplasmic + 40 tRNA(Phe), cytoplasmic + 20 tRNA(Pro), cytoplasmic + 47 tRNA(Ser), cytoplasmic + 46 tRNA(Thr), cytoplasmic + 52 tRNA(Asp), cytoplasmic + 35 s_1583 + 70 s_1591 + KLMA 70168 peptide  (cytoplasm)

16274. r_KLMA_70241_peptide_translation
   1113 ATP + 2226 H2O + 1113 GTP + 19 Val-tRNA(Val) + 34 Ile-tRNA(Ile) + 49 Leu-tRNA(Leu) + 12 Trp-tRNA(Trp) + 15 Met-tRNA(Met) + 3 Cys-tRNA(Cys) + 13 His-tRNA(His) + 28 Tyr-tRNA(Tyr) + 32 Ala-tRNA(Ala) + 22 Asn-tRNA(Asn) + 15 Gln-tRNA(Gln) + 48 Gly-tRNA(Gly) + 41 Lys-tRNA(Lys) + 29 Phe-tRNA(Phe) + 35 Pro-tRNA(Pro) + 25 Ser-tRNA(Ser) + 36 Thr-tRNA(Thr) + 39 Asp-tRNA(Asp) + 19 s_0428 + 42 s_0748 => 2226 H+ + 1113 ADP + 2226 phosphate + 1113 GDP + 19 tRNA(Val), cytoplasmic + 34 tRNA(Ile), cytoplasmic + 49 tRNA(Leu), cytoplasmic + 12 tRNA(Trp), cytoplasmic + 15 tRNA(Met), cytoplasmic + 3 tRNA(Cys), cytoplasmic + 13 tRNA(His), cytoplasmic + 28 tRNA(Tyr), cytoplasmic + 32 tRNA(Ala), cytoplasmic + 22 tRNA(Asn), cytoplasmic + 15 tRNA(Gln), cytoplasmic + 48 tRNA(Gly), cytoplasmic + 41 tRNA(Lys), cytoplasmic + 29 tRNA(Phe), cytoplasmic + 35 tRNA(Pro), cytoplasmic + 25 tRNA(Ser), cytoplasmic + 36 tRNA(Thr), cytoplasmic + 39 tRNA(Asp), cytoplasmic + 19 s_1583 + 42 s_1591 + KLMA 70241 peptide  (cytoplasm)

16275. r_KLMA_70250_peptide_translation
   605 ATP + 1210 H2O + 605 GTP + 23 Val-tRNA(Val) + 17 Ile-tRNA(Ile) + 25 Leu-tRNA(Leu) + 15 Trp-tRNA(Trp) + 2 Met-tRNA(Met) + 5 Cys-tRNA(Cys) + 14 His-tRNA(His) + 6 Tyr-tRNA(Tyr) + 29 Ala-tRNA(Ala) + 15 Asn-tRNA(Asn) + 11 Gln-tRNA(Gln) + 18 Gly-tRNA(Gly) + 15 Lys-tRNA(Lys) + 6 Phe-tRNA(Phe) + 10 Pro-tRNA(Pro) + 25 Ser-tRNA(Ser) + 21 Thr-tRNA(Thr) + 18 Asp-tRNA(Asp) + 9 s_0428 + 18 s_0748 => 1210 H+ + 605 ADP + 1210 phosphate + 605 GDP + 23 tRNA(Val), cytoplasmic + 17 tRNA(Ile), cytoplasmic + 25 tRNA(Leu), cytoplasmic + 15 tRNA(Trp), cytoplasmic + 2 tRNA(Met), cytoplasmic + 5 tRNA(Cys), cytoplasmic + 14 tRNA(His), cytoplasmic + 6 tRNA(Tyr), cytoplasmic + 29 tRNA(Ala), cytoplasmic + 15 tRNA(Asn), cytoplasmic + 11 tRNA(Gln), cytoplasmic + 18 tRNA(Gly), cytoplasmic + 15 tRNA(Lys), cytoplasmic + 6 tRNA(Phe), cytoplasmic + 10 tRNA(Pro), cytoplasmic + 25 tRNA(Ser), cytoplasmic + 21 tRNA(Thr), cytoplasmic + 18 tRNA(Asp), cytoplasmic + 9 s_1583 + 18 s_1591 + KLMA 70250 peptide  (cytoplasm)

16276. r_KLMA_70279_peptide_translation
   867 ATP + 1734 H2O + 867 GTP + 18 Val-tRNA(Val) + 23 Ile-tRNA(Ile) + 41 Leu-tRNA(Leu) + 4 Trp-tRNA(Trp) + 11 Met-tRNA(Met) + 2 Cys-tRNA(Cys) + 3 His-tRNA(His) + 12 Tyr-tRNA(Tyr) + 35 Ala-tRNA(Ala) + 17 Asn-tRNA(Asn) + 16 Gln-tRNA(Gln) + 30 Gly-tRNA(Gly) + 40 Lys-tRNA(Lys) + 14 Phe-tRNA(Phe) + 19 Pro-tRNA(Pro) + 26 Ser-tRNA(Ser) + 34 Thr-tRNA(Thr) + 29 Asp-tRNA(Asp) + 19 s_0428 + 40 s_0748 => 1734 H+ + 867 ADP + 1734 phosphate + 867 GDP + 18 tRNA(Val), cytoplasmic + 23 tRNA(Ile), cytoplasmic + 41 tRNA(Leu), cytoplasmic + 4 tRNA(Trp), cytoplasmic + 11 tRNA(Met), cytoplasmic + 2 tRNA(Cys), cytoplasmic + 3 tRNA(His), cytoplasmic + 12 tRNA(Tyr), cytoplasmic + 35 tRNA(Ala), cytoplasmic + 17 tRNA(Asn), cytoplasmic + 16 tRNA(Gln), cytoplasmic + 30 tRNA(Gly), cytoplasmic + 40 tRNA(Lys), cytoplasmic + 14 tRNA(Phe), cytoplasmic + 19 tRNA(Pro), cytoplasmic + 26 tRNA(Ser), cytoplasmic + 34 tRNA(Thr), cytoplasmic + 29 tRNA(Asp), cytoplasmic + 19 s_1583 + 40 s_1591 + KLMA 70279 peptide  (cytoplasm)

16277. r_KLMA_70367_peptide_translation
   869 ATP + 1738 H2O + 869 GTP + 32 Val-tRNA(Val) + 34 Ile-tRNA(Ile) + 38 Leu-tRNA(Leu) + 2 Trp-tRNA(Trp) + 13 Met-tRNA(Met) + 9 Cys-tRNA(Cys) + 7 His-tRNA(His) + 19 Tyr-tRNA(Tyr) + 19 Ala-tRNA(Ala) + 19 Asn-tRNA(Asn) + 15 Gln-tRNA(Gln) + 17 Gly-tRNA(Gly) + 21 Lys-tRNA(Lys) + 28 Phe-tRNA(Phe) + 22 Pro-tRNA(Pro) + 32 Ser-tRNA(Ser) + 20 Thr-tRNA(Thr) + 31 Asp-tRNA(Asp) + 19 s_0428 + 37 s_0748 => 1738 H+ + 869 ADP + 1738 phosphate + 869 GDP + 32 tRNA(Val), cytoplasmic + 34 tRNA(Ile), cytoplasmic + 38 tRNA(Leu), cytoplasmic + 2 tRNA(Trp), cytoplasmic + 13 tRNA(Met), cytoplasmic + 9 tRNA(Cys), cytoplasmic + 7 tRNA(His), cytoplasmic + 19 tRNA(Tyr), cytoplasmic + 19 tRNA(Ala), cytoplasmic + 19 tRNA(Asn), cytoplasmic + 15 tRNA(Gln), cytoplasmic + 17 tRNA(Gly), cytoplasmic + 21 tRNA(Lys), cytoplasmic + 28 tRNA(Phe), cytoplasmic + 22 tRNA(Pro), cytoplasmic + 32 tRNA(Ser), cytoplasmic + 20 tRNA(Thr), cytoplasmic + 31 tRNA(Asp), cytoplasmic + 19 s_1583 + 37 s_1591 + KLMA 70367 peptide  (cytoplasm)

16278. r_KLMA_70378_peptide_translation
   787 ATP + 1574 H2O + 787 GTP + 21 Val-tRNA(Val) + 24 Ile-tRNA(Ile) + 38 Leu-tRNA(Leu) + 6 Trp-tRNA(Trp) + 15 Met-tRNA(Met) + 2 Cys-tRNA(Cys) + 10 His-tRNA(His) + 20 Tyr-tRNA(Tyr) + 34 Ala-tRNA(Ala) + 16 Asn-tRNA(Asn) + 15 Gln-tRNA(Gln) + 23 Gly-tRNA(Gly) + 27 Lys-tRNA(Lys) + 19 Phe-tRNA(Phe) + 16 Pro-tRNA(Pro) + 20 Ser-tRNA(Ser) + 21 Thr-tRNA(Thr) + 19 Asp-tRNA(Asp) + 19 s_0428 + 28 s_0748 => 1574 H+ + 787 ADP + 1574 phosphate + 787 GDP + 21 tRNA(Val), cytoplasmic + 24 tRNA(Ile), cytoplasmic + 38 tRNA(Leu), cytoplasmic + 6 tRNA(Trp), cytoplasmic + 15 tRNA(Met), cytoplasmic + 2 tRNA(Cys), cytoplasmic + 10 tRNA(His), cytoplasmic + 20 tRNA(Tyr), cytoplasmic + 34 tRNA(Ala), cytoplasmic + 16 tRNA(Asn), cytoplasmic + 15 tRNA(Gln), cytoplasmic + 23 tRNA(Gly), cytoplasmic + 27 tRNA(Lys), cytoplasmic + 19 tRNA(Phe), cytoplasmic + 16 tRNA(Pro), cytoplasmic + 20 tRNA(Ser), cytoplasmic + 21 tRNA(Thr), cytoplasmic + 19 tRNA(Asp), cytoplasmic + 19 s_1583 + 28 s_1591 + KLMA 70378 peptide  (cytoplasm)

16279. r_KLMA_70400_peptide_translation
   1915 ATP + 3830 H2O + 1915 GTP + 63 Val-tRNA(Val) + 65 Ile-tRNA(Ile) + 114 Leu-tRNA(Leu) + Trp-tRNA(Trp) + 11 Met-tRNA(Met) + 14 Cys-tRNA(Cys) + 31 His-tRNA(His) + 19 Tyr-tRNA(Tyr) + 66 Ala-tRNA(Ala) + 44 Asn-tRNA(Asn) + 40 Gln-tRNA(Gln) + 37 Gly-tRNA(Gly) + 60 Lys-tRNA(Lys) + 43 Phe-tRNA(Phe) + 41 Pro-tRNA(Pro) + 97 Ser-tRNA(Ser) + 50 Thr-tRNA(Thr) + 58 Asp-tRNA(Asp) + 29 s_0428 + 74 s_0748 => 3830 H+ + 1915 ADP + 3830 phosphate + 1915 GDP + 63 tRNA(Val), cytoplasmic + 65 tRNA(Ile), cytoplasmic + 114 tRNA(Leu), cytoplasmic + tRNA(Trp), cytoplasmic + 11 tRNA(Met), cytoplasmic + 14 tRNA(Cys), cytoplasmic + 31 tRNA(His), cytoplasmic + 19 tRNA(Tyr), cytoplasmic + 66 tRNA(Ala), cytoplasmic + 44 tRNA(Asn), cytoplasmic + 40 tRNA(Gln), cytoplasmic + 37 tRNA(Gly), cytoplasmic + 60 tRNA(Lys), cytoplasmic + 43 tRNA(Phe), cytoplasmic + 41 tRNA(Pro), cytoplasmic + 97 tRNA(Ser), cytoplasmic + 50 tRNA(Thr), cytoplasmic + 58 tRNA(Asp), cytoplasmic + 29 s_1583 + 74 s_1591 + KLMA 70400 peptide  (cytoplasm)

16280. r_KLMA_80036_peptide_translation
   667 ATP + 1334 H2O + 667 GTP + 15 Val-tRNA(Val) + 11 Ile-tRNA(Ile) + 24 Leu-tRNA(Leu) + 18 Met-tRNA(Met) + Cys-tRNA(Cys) + His-tRNA(His) + 10 Tyr-tRNA(Tyr) + 46 Ala-tRNA(Ala) + 20 Asn-tRNA(Asn) + 10 Gln-tRNA(Gln) + 26 Gly-tRNA(Gly) + 32 Lys-tRNA(Lys) + 10 Phe-tRNA(Phe) + 17 Pro-tRNA(Pro) + 30 Ser-tRNA(Ser) + 8 Thr-tRNA(Thr) + 20 Asp-tRNA(Asp) + 5 s_0428 + 29 s_0748 => 1334 H+ + 667 ADP + 1334 phosphate + 667 GDP + 15 tRNA(Val), cytoplasmic + 11 tRNA(Ile), cytoplasmic + 24 tRNA(Leu), cytoplasmic + 18 tRNA(Met), cytoplasmic + tRNA(Cys), cytoplasmic + tRNA(His), cytoplasmic + 10 tRNA(Tyr), cytoplasmic + 46 tRNA(Ala), cytoplasmic + 20 tRNA(Asn), cytoplasmic + 10 tRNA(Gln), cytoplasmic + 26 tRNA(Gly), cytoplasmic + 32 tRNA(Lys), cytoplasmic + 10 tRNA(Phe), cytoplasmic + 17 tRNA(Pro), cytoplasmic + 30 tRNA(Ser), cytoplasmic + 8 tRNA(Thr), cytoplasmic + 20 tRNA(Asp), cytoplasmic + 5 s_1583 + 29 s_1591 + KLMA 80036 peptide  (cytoplasm)

16281. r_KLMA_80067_peptide_translation
   187 ATP + 374 H2O + 187 GTP + 11 Val-tRNA(Val) + 6 Ile-tRNA(Ile) + 8 Leu-tRNA(Leu) + Trp-tRNA(Trp) + 3 Met-tRNA(Met) + 2 Cys-tRNA(Cys) + His-tRNA(His) + 5 Tyr-tRNA(Tyr) + 13 Ala-tRNA(Ala) + 3 Asn-tRNA(Asn) + 2 Gln-tRNA(Gln) + 6 Gly-tRNA(Gly) + 5 Lys-tRNA(Lys) + 3 Phe-tRNA(Phe) + 5 Pro-tRNA(Pro) + 7 Ser-tRNA(Ser) + 2 Thr-tRNA(Thr) + 4 Asp-tRNA(Asp) + 3 s_0428 + 3 s_0748 => 374 H+ + 187 ADP + 374 phosphate + 187 GDP + 11 tRNA(Val), cytoplasmic + 6 tRNA(Ile), cytoplasmic + 8 tRNA(Leu), cytoplasmic + tRNA(Trp), cytoplasmic + 3 tRNA(Met), cytoplasmic + 2 tRNA(Cys), cytoplasmic + tRNA(His), cytoplasmic + 5 tRNA(Tyr), cytoplasmic + 13 tRNA(Ala), cytoplasmic + 3 tRNA(Asn), cytoplasmic + 2 tRNA(Gln), cytoplasmic + 6 tRNA(Gly), cytoplasmic + 5 tRNA(Lys), cytoplasmic + 3 tRNA(Phe), cytoplasmic + 5 tRNA(Pro), cytoplasmic + 7 tRNA(Ser), cytoplasmic + 2 tRNA(Thr), cytoplasmic + 4 tRNA(Asp), cytoplasmic + 3 s_1583 + 3 s_1591 + KLMA 80067 peptide  (cytoplasm)

16282. r_KLMA_80155_peptide_translation
   1837 ATP + 3674 H2O + 1837 GTP + 64 Val-tRNA(Val) + 48 Ile-tRNA(Ile) + 94 Leu-tRNA(Leu) + 4 Trp-tRNA(Trp) + 29 Met-tRNA(Met) + 10 Cys-tRNA(Cys) + 22 His-tRNA(His) + 32 Tyr-tRNA(Tyr) + 73 Ala-tRNA(Ala) + 44 Asn-tRNA(Asn) + 62 Gln-tRNA(Gln) + 49 Gly-tRNA(Gly) + 38 Lys-tRNA(Lys) + 36 Phe-tRNA(Phe) + 75 Pro-tRNA(Pro) + 55 Ser-tRNA(Ser) + 52 Thr-tRNA(Thr) + 44 Asp-tRNA(Asp) + 41 s_0428 + 46 s_0748 => 3674 H+ + 1837 ADP + 3674 phosphate + 1837 GDP + 64 tRNA(Val), cytoplasmic + 48 tRNA(Ile), cytoplasmic + 94 tRNA(Leu), cytoplasmic + 4 tRNA(Trp), cytoplasmic + 29 tRNA(Met), cytoplasmic + 10 tRNA(Cys), cytoplasmic + 22 tRNA(His), cytoplasmic + 32 tRNA(Tyr), cytoplasmic + 73 tRNA(Ala), cytoplasmic + 44 tRNA(Asn), cytoplasmic + 62 tRNA(Gln), cytoplasmic + 49 tRNA(Gly), cytoplasmic + 38 tRNA(Lys), cytoplasmic + 36 tRNA(Phe), cytoplasmic + 75 tRNA(Pro), cytoplasmic + 55 tRNA(Ser), cytoplasmic + 52 tRNA(Thr), cytoplasmic + 44 tRNA(Asp), cytoplasmic + 41 s_1583 + 46 s_1591 + KLMA 80155 peptide  (cytoplasm)

16283. r_KLMA_80173_peptide_translation
   823 ATP + 1646 H2O + 823 GTP + 25 Val-tRNA(Val) + 23 Ile-tRNA(Ile) + 26 Leu-tRNA(Leu) + 6 Met-tRNA(Met) + 10 Cys-tRNA(Cys) + 8 His-tRNA(His) + 12 Tyr-tRNA(Tyr) + 24 Ala-tRNA(Ala) + 15 Asn-tRNA(Asn) + 20 Gln-tRNA(Gln) + 53 Gly-tRNA(Gly) + 37 Lys-tRNA(Lys) + 16 Phe-tRNA(Phe) + 24 Pro-tRNA(Pro) + 25 Ser-tRNA(Ser) + 11 Thr-tRNA(Thr) + 24 Asp-tRNA(Asp) + 17 s_0428 + 35 s_0748 => 1646 H+ + 823 ADP + 1646 phosphate + 823 GDP + 25 tRNA(Val), cytoplasmic + 23 tRNA(Ile), cytoplasmic + 26 tRNA(Leu), cytoplasmic + 6 tRNA(Met), cytoplasmic + 10 tRNA(Cys), cytoplasmic + 8 tRNA(His), cytoplasmic + 12 tRNA(Tyr), cytoplasmic + 24 tRNA(Ala), cytoplasmic + 15 tRNA(Asn), cytoplasmic + 20 tRNA(Gln), cytoplasmic + 53 tRNA(Gly), cytoplasmic + 37 tRNA(Lys), cytoplasmic + 16 tRNA(Phe), cytoplasmic + 24 tRNA(Pro), cytoplasmic + 25 tRNA(Ser), cytoplasmic + 11 tRNA(Thr), cytoplasmic + 24 tRNA(Asp), cytoplasmic + 17 s_1583 + 35 s_1591 + KLMA 80173 peptide  (cytoplasm)

16284. r_KLMA_80181_peptide_translation
   869 ATP + 1738 H2O + 869 GTP + 20 Val-tRNA(Val) + 14 Ile-tRNA(Ile) + 27 Leu-tRNA(Leu) + 6 Trp-tRNA(Trp) + 5 Met-tRNA(Met) + Cys-tRNA(Cys) + 9 His-tRNA(His) + 9 Tyr-tRNA(Tyr) + 63 Ala-tRNA(Ala) + 16 Asn-tRNA(Asn) + 10 Gln-tRNA(Gln) + 14 Gly-tRNA(Gly) + 58 Lys-tRNA(Lys) + 20 Phe-tRNA(Phe) + 16 Pro-tRNA(Pro) + 25 Ser-tRNA(Ser) + 14 Thr-tRNA(Thr) + 36 Asp-tRNA(Asp) + 24 s_0428 + 47 s_0748 => 1738 H+ + 869 ADP + 1738 phosphate + 869 GDP + 20 tRNA(Val), cytoplasmic + 14 tRNA(Ile), cytoplasmic + 27 tRNA(Leu), cytoplasmic + 6 tRNA(Trp), cytoplasmic + 5 tRNA(Met), cytoplasmic + tRNA(Cys), cytoplasmic + 9 tRNA(His), cytoplasmic + 9 tRNA(Tyr), cytoplasmic + 63 tRNA(Ala), cytoplasmic + 16 tRNA(Asn), cytoplasmic + 10 tRNA(Gln), cytoplasmic + 14 tRNA(Gly), cytoplasmic + 58 tRNA(Lys), cytoplasmic + 20 tRNA(Phe), cytoplasmic + 16 tRNA(Pro), cytoplasmic + 25 tRNA(Ser), cytoplasmic + 14 tRNA(Thr), cytoplasmic + 36 tRNA(Asp), cytoplasmic + 24 s_1583 + 47 s_1591 + KLMA 80181 peptide  (cytoplasm)

16285. r_KLMA_80182_peptide_translation
   613 ATP + 1226 H2O + 613 GTP + 24 Val-tRNA(Val) + 23 Ile-tRNA(Ile) + 36 Leu-tRNA(Leu) + 4 Trp-tRNA(Trp) + 8 Met-tRNA(Met) + 3 Cys-tRNA(Cys) + 4 His-tRNA(His) + 17 Tyr-tRNA(Tyr) + 16 Ala-tRNA(Ala) + 16 Asn-tRNA(Asn) + 9 Gln-tRNA(Gln) + 25 Gly-tRNA(Gly) + 18 Lys-tRNA(Lys) + 28 Phe-tRNA(Phe) + 9 Pro-tRNA(Pro) + 20 Ser-tRNA(Ser) + 21 Thr-tRNA(Thr) + 8 Asp-tRNA(Asp) + 10 s_0428 + 7 s_0748 => 1226 H+ + 613 ADP + 1226 phosphate + 613 GDP + 24 tRNA(Val), cytoplasmic + 23 tRNA(Ile), cytoplasmic + 36 tRNA(Leu), cytoplasmic + 4 tRNA(Trp), cytoplasmic + 8 tRNA(Met), cytoplasmic + 3 tRNA(Cys), cytoplasmic + 4 tRNA(His), cytoplasmic + 17 tRNA(Tyr), cytoplasmic + 16 tRNA(Ala), cytoplasmic + 16 tRNA(Asn), cytoplasmic + 9 tRNA(Gln), cytoplasmic + 25 tRNA(Gly), cytoplasmic + 18 tRNA(Lys), cytoplasmic + 28 tRNA(Phe), cytoplasmic + 9 tRNA(Pro), cytoplasmic + 20 tRNA(Ser), cytoplasmic + 21 tRNA(Thr), cytoplasmic + 8 tRNA(Asp), cytoplasmic + 10 s_1583 + 7 s_1591 + KLMA 80182 peptide  (cytoplasm)

16286. r_KLMA_80362_peptide_translation
   507 ATP + 1014 H2O + 507 GTP + 10 Val-tRNA(Val) + 17 Ile-tRNA(Ile) + 20 Leu-tRNA(Leu) + 3 Trp-tRNA(Trp) + 10 Met-tRNA(Met) + 2 Cys-tRNA(Cys) + 4 His-tRNA(His) + 9 Tyr-tRNA(Tyr) + 18 Ala-tRNA(Ala) + 17 Asn-tRNA(Asn) + 8 Gln-tRNA(Gln) + 8 Gly-tRNA(Gly) + 21 Lys-tRNA(Lys) + 10 Phe-tRNA(Phe) + 16 Pro-tRNA(Pro) + 18 Ser-tRNA(Ser) + 16 Thr-tRNA(Thr) + 13 Asp-tRNA(Asp) + 10 s_0428 + 23 s_0748 => 1014 H+ + 507 ADP + 1014 phosphate + 507 GDP + 10 tRNA(Val), cytoplasmic + 17 tRNA(Ile), cytoplasmic + 20 tRNA(Leu), cytoplasmic + 3 tRNA(Trp), cytoplasmic + 10 tRNA(Met), cytoplasmic + 2 tRNA(Cys), cytoplasmic + 4 tRNA(His), cytoplasmic + 9 tRNA(Tyr), cytoplasmic + 18 tRNA(Ala), cytoplasmic + 17 tRNA(Asn), cytoplasmic + 8 tRNA(Gln), cytoplasmic + 8 tRNA(Gly), cytoplasmic + 21 tRNA(Lys), cytoplasmic + 10 tRNA(Phe), cytoplasmic + 16 tRNA(Pro), cytoplasmic + 18 tRNA(Ser), cytoplasmic + 16 tRNA(Thr), cytoplasmic + 13 tRNA(Asp), cytoplasmic + 10 s_1583 + 23 s_1591 + KLMA 80362 peptide  (cytoplasm)

16287. KLMA_10063 signal peptide recognition
   KLMA 10063 peptide => KLMA 10063 translocate 1  (cytoplasm)

16288. KLMA_10063 signal peptide recognition
   KLMA 10063 translocate 1 => KLMA 10063 translocate 2  (cytoplasm)

16289. Biding of KLMA_10063-SRPC-SRC to the translocator SEC61C SRCPC and SRC dissociation
   2 H2O + 2 GTP + KLMA 10063 translocate 2 => H+ + 2 phosphate + 2 GDP + KLMA 10063 translocate 3  (cytoplasm)

16290. Biding of KLMA_10063-SRPC-SRC to the translocator SEC61C alternative SRCPC and SRC dissociation
   2 H2O + 2 GTP + KLMA 10063 translocate 2 => H+ + 2 phosphate + 2 GDP + KLMA 10063 translocate 3  (cytoplasm)

16291. KLMA_10083 folding into c
   KLMA 10083 peptide => KLMA 10083 folding  (cytoplasm)

16292. KLMA_10083 Misfolding
   KLMA 10083 folding => KLMA 10083 misfolding  (cytoplasm)

16293. KLMA_10083 Misfolding
   KLMA 10083 misfolding => KLMA 10083 subunit  (cytoplasm)

16294. r_KLMA_10083_subunit_degradation
   123 ATP + 123 H2O + KLMA 10083 subunit => 123 H+ + 123 ADP + 123 phosphate + 7 L-glycine + 11 L-serine + L-glutamate + 3 L-glutamine + 8 L-alanine + 3 L-asparagine + 12 L-arginine + 8 L-threonine + 4 L-cysteine + 2 L-tryptophan + 4 L-methionine + 4 L-leucine + 2 L-valine + L-isoleucine + 11 L-lysine + 2 L-proline + 4 L-histidine + 5 L-phenylalanine + 4 L-tyrosine  (cytoplasm)

16295. KLMA_10199 folding into c
   KLMA 10199 peptide => KLMA 10199 folding  (cytoplasm)

16296. KLMA_10199 Misfolding
   KLMA 10199 folding => KLMA 10199 misfolding  (cytoplasm)

16297. KLMA_10199 Misfolding
   KLMA 10199 misfolding => KLMA 10199 subunit  (cytoplasm)

16298. r_KLMA_10199_subunit_degradation
   425 ATP + 425 H2O + KLMA 10199 subunit => 425 H+ + 425 ADP + 425 phosphate + 64 L-glycine + 21 L-serine + 21 L-glutamate + 7 L-glutamine + 11 L-aspartate + 29 L-alanine + 5 L-asparagine + 33 L-arginine + 6 L-threonine + 2 L-cysteine + L-tryptophan + 8 L-methionine + 17 L-leucine + 26 L-valine + 19 L-isoleucine + 18 L-lysine + 15 L-proline + 7 L-histidine + 11 L-phenylalanine + 7 L-tyrosine  (cytoplasm)

16299. KLMA_10275 folding into c
   KLMA 10275 peptide => KLMA 10275 folding  (cytoplasm)

16300. KLMA_10275 Misfolding
   KLMA 10275 folding => KLMA 10275 misfolding  (cytoplasm)

16301. KLMA_10275 Misfolding
   KLMA 10275 misfolding => KLMA 10275 subunit  (cytoplasm)

16302. r_KLMA_10275_subunit_degradation
   685 ATP + 685 H2O + KLMA 10275 subunit => 685 H+ + 685 ADP + 685 phosphate + 29 L-glycine + 38 L-serine + 41 L-glutamate + 18 L-glutamine + 33 L-aspartate + 24 L-alanine + 33 L-asparagine + 22 L-arginine + 29 L-threonine + 8 L-cysteine + 7 L-tryptophan + 17 L-methionine + 43 L-leucine + 23 L-valine + 31 L-isoleucine + 44 L-lysine + 30 L-proline + 15 L-histidine + 26 L-phenylalanine + 17 L-tyrosine  (cytoplasm)

16303. KLMA_10286 folding into c
   KLMA 10286 peptide => KLMA 10286 folding  (cytoplasm)

16304. KLMA_10286 Misfolding
   KLMA 10286 folding => KLMA 10286 misfolding  (cytoplasm)

16305. KLMA_10286 Misfolding
   KLMA 10286 misfolding => KLMA 10286 subunit  (cytoplasm)

16306. r_KLMA_10286_subunit_degradation
   556 ATP + 556 H2O + KLMA 10286 subunit => 556 H+ + 556 ADP + 556 phosphate + 24 L-glycine + 35 L-serine + 30 L-glutamate + 20 L-glutamine + 34 L-aspartate + 30 L-alanine + 15 L-asparagine + 30 L-arginine + 19 L-threonine + 11 L-methionine + 49 L-leucine + 31 L-valine + 29 L-isoleucine + 24 L-lysine + 19 L-proline + 4 L-histidine + 13 L-phenylalanine + 12 L-tyrosine  (cytoplasm)

16307. KLMA_10376 folding into c
   KLMA 10376 peptide => KLMA 10376 folding  (cytoplasm)

16308. KLMA_10376 Misfolding
   KLMA 10376 folding => KLMA 10376 misfolding  (cytoplasm)

16309. KLMA_10376 Misfolding
   KLMA 10376 misfolding => KLMA 10376 subunit  (cytoplasm)

16310. r_KLMA_10376_subunit_degradation
   239 ATP + 239 H2O + KLMA 10376 subunit => 239 H+ + 239 ADP + 239 phosphate + 10 L-glycine + 17 L-serine + 11 L-glutamate + 13 L-glutamine + 3 L-aspartate + 23 L-alanine + 7 L-asparagine + 19 L-arginine + 11 L-threonine + 2 L-tryptophan + 2 L-methionine + 11 L-leucine + 12 L-valine + 7 L-isoleucine + 17 L-lysine + 5 L-proline + 4 L-histidine + 6 L-phenylalanine + 5 L-tyrosine  (cytoplasm)

16311. KLMA_10503 folding into c
   KLMA 10503 peptide => KLMA 10503 folding  (cytoplasm)

16312. KLMA_10503 Misfolding
   KLMA 10503 folding => KLMA 10503 misfolding  (cytoplasm)

16313. KLMA_10503 Misfolding
   KLMA 10503 misfolding => KLMA 10503 subunit  (cytoplasm)

16314. r_KLMA_10503_subunit_degradation
   920 ATP + 920 H2O + KLMA 10503 subunit => 920 H+ + 920 ADP + 920 phosphate + 26 L-glycine + 79 L-serine + 52 L-glutamate + 21 L-glutamine + 49 L-aspartate + 32 L-alanine + 46 L-asparagine + 31 L-arginine + 42 L-threonine + 10 L-cysteine + 4 L-tryptophan + 11 L-methionine + 73 L-leucine + 40 L-valine + 43 L-isoleucine + 63 L-lysine + 34 L-proline + 18 L-histidine + 23 L-phenylalanine + 12 L-tyrosine  (cytoplasm)

16315. KLMA_10507 folding into c
   KLMA 10507 peptide => KLMA 10507 folding  (cytoplasm)

16316. KLMA_10507 Misfolding
   KLMA 10507 folding => KLMA 10507 misfolding  (cytoplasm)

16317. KLMA_10507 Misfolding
   KLMA 10507 misfolding => KLMA 10507 subunit  (cytoplasm)

16318. r_KLMA_10507_subunit_degradation
   302 ATP + 302 H2O + KLMA 10507 subunit => 302 H+ + 302 ADP + 302 phosphate + 20 L-glycine + 17 L-serine + 13 L-glutamate + 10 L-glutamine + 16 L-aspartate + 20 L-alanine + 10 L-asparagine + 12 L-arginine + 11 L-threonine + 2 L-cysteine + 3 L-methionine + 29 L-leucine + 15 L-valine + 9 L-isoleucine + 15 L-lysine + 6 L-proline + 5 L-histidine + 5 L-phenylalanine + 16 L-tyrosine  (cytoplasm)

16319. KLMA_10526 folding into c
   KLMA 10526 peptide => KLMA 10526 folding  (cytoplasm)

16320. KLMA_10526 Misfolding
   KLMA 10526 folding => KLMA 10526 misfolding  (cytoplasm)

16321. KLMA_10526 Misfolding
   KLMA 10526 misfolding => KLMA 10526 subunit  (cytoplasm)

16322. r_KLMA_10526_subunit_degradation
   517 ATP + 517 H2O + KLMA 10526 subunit => 517 H+ + 517 ADP + 517 phosphate + 20 L-glycine + 35 L-serine + 22 L-glutamate + 20 L-glutamine + 28 L-aspartate + 18 L-alanine + 15 L-asparagine + 18 L-arginine + 26 L-threonine + 6 L-cysteine + 3 L-tryptophan + 9 L-methionine + 38 L-leucine + 30 L-valine + 33 L-isoleucine + 40 L-lysine + 9 L-proline + 5 L-histidine + 14 L-phenylalanine + 10 L-tyrosine  (cytoplasm)

16323. KLMA_10531 folding into c
   KLMA 10531 peptide => KLMA 10531 folding  (cytoplasm)

16324. KLMA_10531 Misfolding
   KLMA 10531 folding => KLMA 10531 misfolding  (cytoplasm)

16325. KLMA_10531 Misfolding
   KLMA 10531 misfolding => KLMA 10531 subunit  (cytoplasm)

16326. r_KLMA_10531_subunit_degradation
   629 ATP + 629 H2O + KLMA 10531 subunit => 629 H+ + 629 ADP + 629 phosphate + 21 L-glycine + 38 L-serine + 41 L-glutamate + 25 L-glutamine + 30 L-aspartate + 26 L-alanine + 21 L-asparagine + 19 L-arginine + 33 L-threonine + 3 L-cysteine + 3 L-tryptophan + 9 L-methionine + 47 L-leucine + 32 L-valine + 23 L-isoleucine + 47 L-lysine + 19 L-proline + 8 L-histidine + 26 L-phenylalanine + 14 L-tyrosine  (cytoplasm)

16327. KLMA_10595_Post_translation_PSTA_sec_RAC_complex
   KLMA 10595 peptide => KLMA 10595 translocate 1  (cytoplasm)

16328. KLMA_10595_Post_translation_PSTA_sec_Ssa1_Ydj1_Snl1_complex
   ATP + H2O + KLMA 10595 translocate 1 => H+ + ADP + phosphate + KLMA 10595 translocate 2  (cytoplasm)

16329. KLMA_10595_Post_translation_PSTA_sec_SEC61SEC63C_complex
   KLMA 10595 translocate 2 => KLMA 10595 translocate 3  (cytoplasm)

16330. KLMA_10631 folding into c
   KLMA 10631 peptide => KLMA 10631 folding  (cytoplasm)

16331. KLMA_10631 Misfolding
   KLMA 10631 folding => KLMA 10631 misfolding  (cytoplasm)

16332. KLMA_10631 Misfolding
   KLMA 10631 misfolding => KLMA 10631 subunit  (cytoplasm)

16333. r_KLMA_10631_subunit_degradation
   383 ATP + 383 H2O + KLMA 10631 subunit => 383 H+ + 383 ADP + 383 phosphate + 18 L-glycine + 24 L-serine + 42 L-glutamate + 16 L-glutamine + 17 L-aspartate + 15 L-alanine + 8 L-asparagine + 5 L-arginine + 15 L-threonine + 5 L-cysteine + 5 L-tryptophan + 6 L-methionine + 24 L-leucine + 9 L-valine + 15 L-isoleucine + 36 L-lysine + 14 L-proline + 3 L-histidine + 14 L-phenylalanine + 5 L-tyrosine  (cytoplasm)

16334. KLMA_10694 folding into c
   KLMA 10694 peptide => KLMA 10694 folding  (cytoplasm)

16335. KLMA_10694 Misfolding
   KLMA 10694 folding => KLMA 10694 misfolding  (cytoplasm)

16336. KLMA_10694 Misfolding
   KLMA 10694 misfolding => KLMA 10694 subunit  (cytoplasm)

16337. r_KLMA_10694_subunit_degradation
   340 ATP + 340 H2O + KLMA 10694 subunit => 340 H+ + 340 ADP + 340 phosphate + 18 L-glycine + 14 L-serine + 18 L-glutamate + 15 L-glutamine + 21 L-aspartate + 14 L-alanine + 4 L-asparagine + 13 L-arginine + 11 L-threonine + 7 L-cysteine + 3 L-tryptophan + 6 L-methionine + 24 L-leucine + 14 L-valine + 17 L-isoleucine + 18 L-lysine + 11 L-proline + 9 L-histidine + 12 L-phenylalanine + 14 L-tyrosine  (cytoplasm)

16338. KLMA_10700 folding into c
   KLMA 10700 peptide => KLMA 10700 folding  (cytoplasm)

16339. KLMA_10700 Misfolding
   KLMA 10700 folding => KLMA 10700 misfolding  (cytoplasm)

16340. KLMA_10700 Misfolding
   KLMA 10700 misfolding => KLMA 10700 subunit  (cytoplasm)

16341. r_KLMA_10700_subunit_degradation
   185 ATP + 185 H2O + KLMA 10700 subunit => 185 H+ + 185 ADP + 185 phosphate + 12 L-glycine + 10 L-serine + 5 L-glutamate + 7 L-glutamine + 5 L-aspartate + 12 L-alanine + 3 L-asparagine + 10 L-arginine + 7 L-threonine + 2 L-methionine + 11 L-leucine + 14 L-valine + 8 L-isoleucine + 17 L-lysine + 6 L-proline + 3 L-histidine + 6 L-phenylalanine + 6 L-tyrosine  (cytoplasm)

16342. KLMA_10701 folding into c
   KLMA 10701 peptide => KLMA 10701 folding  (cytoplasm)

16343. KLMA_10701 Misfolding
   KLMA 10701 folding => KLMA 10701 misfolding  (cytoplasm)

16344. KLMA_10701 Misfolding
   KLMA 10701 misfolding => KLMA 10701 subunit  (cytoplasm)